AGORA2 Pseudomonas aeruginosa XMG: Atrazine degradation
Organism: Pseudomonas aeruginosa XMG
4 reactions and 6 genes.
Reactions are grouped by the subsystem they have in other AGORA2 strains.

1. biuret amidohydrolase (BUAMDH)
   Biuret + H2O <-> Allophanate + Ammonium  (cytoplasm)
   Genes: W9W_RS0103670 or W9W_RS0114775 or WP_003107059.1 or WP_003120589.1

2. Biuret amidohydrolase (BURTADH)
   Biuret + H2O + H+ <-> CO2 + Ammonium + Urea  (cytoplasm)
   Genes: WP_003120589.1 or W9W_RS0114775 or WP_003107059.1 or W9W_RS0103670

3. 4-(Ethylamino)-2-hydroxy-6-(isopropylamino)-1,3,5-triazine ethylaminohydrolase (EAHTZNEAH)
   H2O + H+ + Hydroxyatrazine <-> Ethylamine + N-Isopropylammelide  (cytoplasm)
   Genes: WP_017001936.1 or W9W_RS0113130

4. 4-(Ethylamino)-2-hydroxy-6-(isopropylamino)-1,3,5-triazine ethylaminohydrolase (ETHAHISATEAH)
   2-Chloro-4-hydroxy-6-amino-1,3,5-triazine + H2O <-> Hydrochloric Acid + Ammelide  (cytoplasm)
   Genes: WP_017001936.1 or W9W_RS0113130

Genes: W9W_RS0103670, W9W_RS0114775, WP_003107059.1, WP_003120589.1, WP_017001936.1, W9W_RS0113130